One subsystem of Lactobacillus plantarum strain Lp820 (Tjmoutinho/Lactobacillus), a genome-scale metabolic model of Lactiplantibacillus plantarum: 21 reactions and 18 genes.
The model file names no subsystems; reactions are grouped by the subsystem or pathway that their identifiers have in BiGG, VMH, KEGG or MetaCyc, so a group may be only a fragment of its pathway.

1. Creatinine iminohydrolase, EC 3.5.4.1, 3.5.4.21
   H2O + H+ + Creatinine <=> NH3 + N-Methylhydantoin  (cytosol)
   Genes: 1590_._585_._peg_._3002

2. 1-Pyrroline-4-hydroxy-2-carboxylate aminohydrolase (decyclizing), EC 3.5.4.22
   NH3 + 2,5-Dioxopentanoate => H2O + H+ + 1-Pyrroline-4-hydroxy-2-carboxylate  (cytosol)
   Genes: 1590_._585_._peg_._3000

3. gamma-glutamyl-gamma aminobutyric acid dehydrogenase, EC 1.2.1.-
   H2O + NADP + gamma-glutamyl-gamma-butyraldehyde => NADPH + 2 H+ + gamma-Glutamyl-GABA  (cytosol)
   Genes: 1590_._585_._peg_._1512

4. N2-Acetyl-L-ornithine:2-oxoglutarate aminotransferase, EC 2.6.1.11
   2-Oxoglutarate + N-Acetylornithine <=> L-Glutamate + 2-Acetamido-5-oxopentanoate  (cytosol)
   Genes: 1590_._585_._peg_._717

5. ATP:L-glutamate 5-phosphotransferase, EC 2.7.2.11
   ATP + L-Glutamate <=> ADP + L-Glutamyl 5-phosphate  (cytosol)
   Genes: 1590_._585_._peg_._271

6. L-glutamate-5-semialdehyde:NADP+ 5-oxidoreductase (phosphorylating), EC 1.2.1.41
   NADPH + H+ + L-Glutamyl 5-phosphate => NADP + Phosphate + L-Glutamate5-semialdehyde  (cytosol)
   Genes: 1590_._585_._peg_._272

7. L-glutamate 5-semialdehyde dehydratase (spontaneous)
   L-Glutamate5-semialdehyde => H2O + H+ + 1-Pyrroline-5-carboxylate  (cytosol)

8. L-Proline:NADP+ 5-oxidoreductase, EC 1.5.1.2
   NADP + L-Proline <=> NADPH + 2 H+ + 1-Pyrroline-5-carboxylate  (cytosol)
   Genes: 1590_._585_._peg_._2010

9. L-Proline:NAD+ 5-oxidoreductase, EC 1.5.1.2
   NAD + L-Proline <=> NADH + 2 H+ + 1-Pyrroline-5-carboxylate  (cytosol)
   Genes: 1590_._585_._peg_._2010

10. Acetyl-CoA:L-glutamate N-acetyltransferase, EC 2.3.1.1
   Acetyl-CoA + L-Glutamate => CoA + H+ + N-Acetyl-L-glutamate  (cytosol)
   Genes: 1590_._585_._peg_._715

11. N2-Acetyl-L-ornithine:L-glutamate N-acetyltransferase, EC 2.3.1.35
   L-Glutamate + N-Acetylornithine <=> Ornithine + N-Acetyl-L-glutamate  (cytosol)
   Genes: 1590_._585_._peg_._715

12. L-ornithine carboxy-lyase (putrescine-forming), EC 4.1.1.17
   Ornithine + H+ => CO2 + Putrescine  (cytosol)
   Genes: 1590_._585_._peg_._761

13. L-Arginine:4-aminobutanoate amidinotransferase, EC 2.1.4.1
   L-Arginine + GABA <=> Ornithine + 4-Guanidinobutanoate  (cytosol)
   Genes: 1590_._585_._peg_._1537 or 1590_._585_._peg_._176

14. Carbamoyl-phosphate:L-ornithine carbamoyltransferase, EC 2.1.3.3
   Ornithine + Carbamoylphosphate => Phosphate + H+ + Citrulline  (cytosol)
   Genes: 1590_._585_._peg_._718

15. ATP:N-acetyl-L-glutamate 5-phosphotransferase, EC 2.7.2.8
   ATP + N-Acetyl-L-glutamate <=> ADP + n-acetylglutamyl-phosphate  (cytosol)
   Genes: 1590_._585_._peg_._716 or 1590_._585_._peg_._716

16. N-acetyl-L-glutamate-5-semialdehyde:NADP+ 5-oxidoreductase (phosphrylating), EC 1.2.1.38
   NADPH + H+ + n-acetylglutamyl-phosphate => NADP + Phosphate + 2-Acetamido-5-oxopentanoate  (cytosol)
   Genes: 1590_._585_._peg_._714

17. 4-Guanidinobutanamide amidohydrolase, EC 3.5.1.4
   H2O + 4-Guanidinobutanamide => NH3 + 4-Guanidinobutanoate  (cytosol)
   Genes: 1590_._585_._peg_._637

18. carbamoyl-phosphate:N2-acetyl-L-ornithine carbamoyltransferase, EC 2.1.3.9
   Carbamoylphosphate + N-Acetylornithine => Phosphate + H+ + N-Acetyl-L-citrulline  (cytosol)
   Genes: 1590_._585_._peg_._175 or 1590_._585_._peg_._2700

19. 4-Aminobutyraldehyde:NAD+ oxidoreductase, EC 1.2.1.3
   H2O + NADP + 4-Aminobutanal => NADPH + 2 H+ + GABA  (cytosol)
   Genes: 1590_._585_._peg_._297

20. 4-aminobutanal:NAD+ 1-oxidoreductase, EC 1.2.1.-, 1.2.1.19, 1.2.1.3
   H2O + NAD + 4-Aminobutanal => NADH + 2 H+ + GABA  (cytosol)
   Genes: 1590_._585_._peg_._297 or 1590_._585_._peg_._1512

21. rxn05126, EC 1.2.1.-
   H2O + NAD + gamma-glutamyl-gamma-butyraldehyde => NADH + 2 H+ + gamma-Glutamyl-GABA  (cytosol)
   Genes: 1590_._585_._peg_._1512

Genes: 1590_._585_._peg_._271, 1590_._585_._peg_._715, 1590_._585_._peg_._3002, 1590_._585_._peg_._761, 1590_._585_._peg_._3000, 1590_._585_._peg_._1512, 1590_._585_._peg_._717, 1590_._585_._peg_._637, 1590_._585_._peg_._716, 1590_._585_._peg_._2010, 1590_._585_._peg_._175, 1590_._585_._peg_._2700, 1590_._585_._peg_._1537, 1590_._585_._peg_._176, 1590_._585_._peg_._297, 1590_._585_._peg_._272, 1590_._585_._peg_._714, 1590_._585_._peg_._718

Subsystem: Arginine and proline metabolism